# Cardiolipin Biosynthesis CL(i-12:0/i-17:0/a-17:0/a-21:0) (SMP0052736, PW053644)

Organism: Homo sapiens
Category: Disease

## Description
Cardiolipin (CL) is an important component of the inner mitochondrial membrane where it constitutes about 20% of the total lipid composition. It is essential for the optimal function of numerous enzymes that are involved in mitochondrial energy metabolism. (Wikipedia) Cardiolipin biosynthesis occurs mainly in the mitochondria, but there also exists an alternative synthesis route for CDP-diacylglycerol that takes place in the endoplasmic reticulum. This second route may supplement this pathway. All membrane-localized enzymes are coloured dark green in the image. First, dihydroxyacetone phosphate (or glycerone phosphate) from glycolysis is used by the cytosolic enzyme glycerol-3-phosphate dehydrogenase [NAD(+)] to synthesize sn-glycerol 3-phosphate. Second, the mitochondrial outer membrane enzyme glycerol-3-phosphate acyltransferase esterifies an acyl-group to the sn-1 position of sn-glycerol 3-phosphate to form 1-acyl-sn-glycerol 3-phosphate (lysophosphatidic acid or LPA). Third, the enzyme 1-acyl-sn-glycerol-3-phosphate acyltransferase converts LPA into phosphatidic acid (PA or 1,2-diacyl-sn-glycerol 3-phosphate) by esterifying an acyl-group to the sn-2 position of the glycerol backbone. PA is then transferred to the inner mitochondrial membrane to continue cardiolipin synthesis. Fourth, magnesium-dependent phosphatidate cytidylyltransferase catalyzes the conversion of PA into CDP-diacylglycerol. Fifth, CDP-diacylglycerol--glycerol-3-phosphate 3-phosphatidyltransferase synthesizes phosphatidylglycerophosphate (PGP). Sixth, phosphatidylglycerophosphatase and protein-tyrosine phosphatase dephosphorylates PGP to form phosphatidylglycerol (PG). Last, cardiolipin synthase catalyzes the synthesis of cardiolipin by transferring a phosphatidyl group from a second CDP-diacylglycerol to PG. It requires a divalent metal cation cofactor. Newly synthesized cardiolipins undergo remodeling, a process carried out by the enzyme tafazzin. A mutated tafazzin gene disrupts this post-synthetic remodeling and causes Barth syndrome (BTHS), an X-linked human disease (PMID: 16973164). BTHS patients seem to lack acyl specificity and consequently, many potential cardiolipin species can exist (PMID: 16226238).

## Reactions
1. NADH + Dihydroxyacetone phosphate + Hydrogen Ion => NAD + Glycerol 3-phosphate; catalysed by Glycerol-3-phosphate dehydrogenase [NAD(+)], cytoplasmic (GPD1)
2. Isododecanoyl-CoA + Glycerol 3-phosphate => Coenzyme A + LPA(i-12:0/0:0); catalysed by Glycerol-3-phosphate acyltransferase 1, mitochondrial (GPAM)
3. LPA(i-12:0/0:0) + Isoheptadecanoyl-CoA => Coenzyme A + PA(i-12:0/i-17:0); catalysed by 1-acyl-sn-glycerol-3-phosphate acyltransferase epsilon (AGPAT5)
4. Cytidine triphosphate + PA(i-12:0/i-17:0) => CDP-DG(i-12:0/i-17:0) + Pyrophosphate; catalysed by Phosphatidate cytidylyltransferase 2 (CDS2); EC 2.7.7.41
5. CDP-DG(i-12:0/i-17:0) + Glycerol 3-phosphate => Cytidine monophosphate + PGP(i-12:0/i-17:0); catalysed by CDP-diacylglycerol--glycerol-3-phosphate 3-phosphatidyltransferase, mitochondrial (PGS1); EC 2.7.8.5
6. PGP(i-12:0/i-17:0) + Water => PG(i-12:0/i-17:0) + Phosphate; catalysed by Phosphatidylglycerophosphatase and protein-tyrosine phosphatase 1 (PTPMT1)
7. CDP-DG(a-17:0/a-21:0) + PG(i-12:0/i-17:0) => Cytidine monophosphate + CL(i-12:0/i-17:0/a-17:0/a-21:0); catalysed by Cardiolipin synthase (CRLS1)

## Linked pathways
Glycolysis via Dihydroxyacetone phosphate

## Proteins
Phosphatidate cytidylyltransferase 2 (CDS2, O95674); Cardiolipin synthase (CRLS1, Q9UJA2); CDP-diacylglycerol--glycerol-3-phosphate 3-phosphatidyltransferase, mitochondrial (PGS1, Q32NB8); Glycerol-3-phosphate acyltransferase 1, mitochondrial (GPAM, Q9HCL2); Glycerol-3-phosphate dehydrogenase [NAD(+)], cytoplasmic (GPD1, P21695); Phosphatidylglycerophosphatase and protein-tyrosine phosphatase 1 (PTPMT1, Q8WUK0); 1-acyl-sn-glycerol-3-phosphate acyltransferase epsilon (AGPAT5, Q9NUQ2)

## Metabolites
CDP-DG(a-17:0/a-21:0); CDP-DG(i-12:0/i-17:0); CL(i-12:0/i-17:0/a-17:0/a-21:0); Coenzyme A; Cytidine monophosphate; Cytidine triphosphate; Dihydroxyacetone phosphate; Glycerol 3-phosphate; Hydrogen Ion; Isododecanoyl-CoA; Isoheptadecanoyl-CoA; LPA(i-12:0/0:0); NAD; NADH; PA(i-12:0/i-17:0); PG(i-12:0/i-17:0); PGP(i-12:0/i-17:0); Phosphate; Pyrophosphate; Water

## References
PMID 16678169, PMID 21173190, PMID 22409430, PMID 18238778, PMID 16460752, PMID 24549054, PMID 7772607, PMID 14702039, PMID 17974005